EMBL GEMs Agrobacterium rhizogenes OK036: Methylglyoxal Metabolism
Organism: Agrobacterium rhizogenes OK036
5 reactions and 12 genes.
The model file names no subsystems; reactions are grouped by the subsystem or pathway that their identifiers have in BiGG, VMH, KEGG or MetaCyc, so a group may be only a fragment of its pathway.

- Dihydroxyacetone phosphate → Methylglyoxal + Phosphate in the cytosol. Methylglyoxal synthase (EC 4.2.3.3), encoded by WP_034487623.1 or WP_034489452.1 (can also be spontaneous).
- H+ + Methylglyoxal + NADPH → Acetol + NADP+ in the cytosol. Aldose reductase (methylglyoxal) (EC 1.1.1.-), encoded by WP_034477090.1 or WP_034477391.1 or WP_034480134.1 or WP_034481574.1.
- H+ + Methylglyoxal + NADPH → L-Lactaldehyde + NADP+ in the cytosol. L-Lactaldehyde:NADP+ 1-oxidoreductase (EC 1.2.1.49), encoded by WP_034479736.1.
- Reduced glutathione + Methylglyoxal → (R)-S-Lactoylglutathione in the cytosol. Lactoylglutathione lyase (EC 4.4.1.5), encoded by WP_034477869.1 or WP_034480564.1 or WP_034488799.1.
- H2O + (R)-S-Lactoylglutathione → Reduced glutathione + H+ + D-Lactate in the cytosol. Hydroxyacylglutathione hydrolase (EC 3.1.2.6), encoded by WP_034476715.1 or WP_034479839.1.

Genes: WP_034477090.1, WP_034477391.1, WP_034480134.1, WP_034481574.1, WP_034476715.1, WP_034479839.1, WP_034479736.1, WP_034477869.1, WP_034480564.1, WP_034488799.1, WP_034487623.1, WP_034489452.1